One subsystem of Tepidimicrobiaceae_MAG_02_testmultiplegenomes (TheMEMOLab/SalmonMicrobialGenomeAtlas_SMGA), a genome-scale metabolic model of an organism or community that the file does not name: 16 reactions and 19 genes.
The model file names no subsystems; reactions are grouped by the subsystem or pathway that their identifiers have in BiGG, VMH, KEGG or MetaCyc, so a group may be only a fragment of its pathway.

reaction | equation | compartment | EC | gene rule | PMID
D serine ammonia lyase | D-Serine => Ammonium + Pyruvate | cytosol | 4.3.1.18 | Tepidimicrobiaceae_MAG_02__testmultiplegenomes.RAST.CDS.2202 or Tepidimicrobiaceae_MAG_02__testmultiplegenomes.RAST.CDS.80 | -
ATP L aspartate 4 phosphotransferase | ATP + L-Aspartate <=> ADP + 4-Phospho-L-aspartate | cytosol | 2.7.2.4 | Tepidimicrobiaceae_MAG_02__testmultiplegenomes.RAST.CDS.1359 | -
L Aspartate 4 semialdehyde NADP plus oxidoreductase phosphorylating | H+ + Nicotinamide adenine dinucleotide phosphate - reduced + 4-Phospho-L-aspartate => Phosphate + Nicotinamide adenine dinucleotide phosphate + L-Aspartate 4-semialdehyde | cytosol | 1.2.1.11 | Tepidimicrobiaceae_MAG_02__testmultiplegenomes.RAST.CDS.1358 | -
L Homoserine NAD plus oxidoreductase | Nicotinamide adenine dinucleotide + L-Homoserine <=> H+ + Nicotinamide adenine dinucleotide - reduced + L-Aspartate 4-semialdehyde | cytosol | 1.1.1.3 | Tepidimicrobiaceae_MAG_02__testmultiplegenomes.RAST.CDS.1329 | -
L homoserine NADP plus oxidoreductase | Nicotinamide adenine dinucleotide phosphate + L-Homoserine <=> H+ + Nicotinamide adenine dinucleotide phosphate - reduced + L-Aspartate 4-semialdehyde | cytosol | 1.1.1.3 | Tepidimicrobiaceae_MAG_02__testmultiplegenomes.RAST.CDS.1329 | -
L threonine acetaldehyde lyase glycine forming | L-Threonine <=> Glycine + Acetaldehyde | cytosol | 4.1.2.5 | Tepidimicrobiaceae_MAG_02__testmultiplegenomes.RAST.CDS.2371 | -
L Allothreonine acetaldehyde lyase | L-Allo-threonine <=> Glycine + Acetaldehyde | cytosol | 4.1.2.48, 4.1.2.49, 4.1.2.5 | Tepidimicrobiaceae_MAG_02__testmultiplegenomes.RAST.CDS.2371 | -
Acetyl CoA glycine C acetyltransferase | Acetyl-CoA + Glycine => Coenzyme A + L-2-Amino-3-oxobutanoate | cytosol | 2.3.1.29 | Tepidimicrobiaceae_MAG_02__testmultiplegenomes.RAST.CDS.976 | -
L threonine NAD plus oxidoreductase | Nicotinamide adenine dinucleotide + L-Threonine <=> H+ + Nicotinamide adenine dinucleotide - reduced + L-2-Amino-3-oxobutanoate | cytosol | 1.1.1.103 | Tepidimicrobiaceae_MAG_02__testmultiplegenomes.RAST.CDS.253 | -
succinyl CoA glycine C succinyltransferase decarboxylating | H+ + Glycine + Succinyl-CoA => 5-Amino-4-oxopentanoate + Coenzyme A + CO2 | cytosol | 2.3.1.37 | unknown gene | -
5 10 Methylenetetrahydrofolate glycine hydroxymethyltransferase | H2O + Glycine + 5,10-Methylenetetrahydrofolate <=> L-Serine + 5,6,7,8-Tetrahydrofolate | cytosol | 2.1.2.1 | Tepidimicrobiaceae_MAG_02__testmultiplegenomes.RAST.CDS.2492 | -
L serine ammonia lyase | L-Serine => Ammonium + Pyruvate | cytosol | 4.2.1.13, 4.3.1.17, 4.3.1.19 | Tepidimicrobiaceae_MAG_02__testmultiplegenomes.RAST.CDS.396 and Tepidimicrobiaceae_MAG_02__testmultiplegenomes.RAST.CDS.2242 | -
S aminomethyldihydrolipoylprotein 6S tetrahydrofolate aminomethyltransferase ammonia forming | 5,6,7,8-Tetrahydrofolate + S Aminomethyldihydrolipoylprotein => Ammonium + 5,10-Methylenetetrahydrofolate + Dihydrolipolprotein | cytosol | 2.1.2.10 | Tepidimicrobiaceae_MAG_02__testmultiplegenomes.RAST.CDS.2466 and Tepidimicrobiaceae_MAG_02__testmultiplegenomes.RAST.CDS.2465 | -
dihydrolipoylprotein NAD plus oxidoreductase | Nicotinamide adenine dinucleotide + Dihydrolipolprotein <=> H+ + Nicotinamide adenine dinucleotide - reduced + Lipoylprotein | cytosol | 1.8.1.4 | Tepidimicrobiaceae_MAG_02__testmultiplegenomes.RAST.CDS.1866 | -
glycine lipoylprotein oxidoreductase decarboxylating and acceptor aminomethylating | H+ + Glycine + Lipoylprotein => CO2 + S Aminomethyldihydrolipoylprotein | cytosol | 1.4.4.2 | Tepidimicrobiaceae_MAG_02__testmultiplegenomes.RAST.CDS.1865 or (Tepidimicrobiaceae_MAG_02__testmultiplegenomes.RAST.CDS.1864 or Tepidimicrobiaceae_MAG_02__testmultiplegenomes.RAST.CDS.2467) | -
3 Phospho D glycerate NAD plus 2 oxidoreductase | Nicotinamide adenine dinucleotide + 3-Phospho-D-glycerate <=> H+ + Nicotinamide adenine dinucleotide - reduced + 3-Phosphohydroxypyruvate | cytosol | 1.1.1.95 | Tepidimicrobiaceae_MAG_02__testmultiplegenomes.RAST.CDS.1930 or Tepidimicrobiaceae_MAG_02__testmultiplegenomes.RAST.CDS.2011 | -

Genes: Tepidimicrobiaceae_MAG_02__testmultiplegenomes.RAST.CDS.396, Tepidimicrobiaceae_MAG_02__testmultiplegenomes.RAST.CDS.2242, Tepidimicrobiaceae_MAG_02__testmultiplegenomes.RAST.CDS.2202, Tepidimicrobiaceae_MAG_02__testmultiplegenomes.RAST.CDS.80, Tepidimicrobiaceae_MAG_02__testmultiplegenomes.RAST.CDS.976, Tepidimicrobiaceae_MAG_02__testmultiplegenomes.RAST.CDS.1359, Tepidimicrobiaceae_MAG_02__testmultiplegenomes.RAST.CDS.2371, Tepidimicrobiaceae_MAG_02__testmultiplegenomes.RAST.CDS.2492, Tepidimicrobiaceae_MAG_02__testmultiplegenomes.RAST.CDS.253, Tepidimicrobiaceae_MAG_02__testmultiplegenomes.RAST.CDS.1930, Tepidimicrobiaceae_MAG_02__testmultiplegenomes.RAST.CDS.2011, Tepidimicrobiaceae_MAG_02__testmultiplegenomes.RAST.CDS.1329, Tepidimicrobiaceae_MAG_02__testmultiplegenomes.RAST.CDS.1358, Tepidimicrobiaceae_MAG_02__testmultiplegenomes.RAST.CDS.1865, Tepidimicrobiaceae_MAG_02__testmultiplegenomes.RAST.CDS.1864, Tepidimicrobiaceae_MAG_02__testmultiplegenomes.RAST.CDS.2467, Tepidimicrobiaceae_MAG_02__testmultiplegenomes.RAST.CDS.1866, Tepidimicrobiaceae_MAG_02__testmultiplegenomes.RAST.CDS.2466, Tepidimicrobiaceae_MAG_02__testmultiplegenomes.RAST.CDS.2465

Subsystem: Glycine, serine and threonine metabolism